One subsystem of SRR9220606.asm1 (Gibbons-Lab/2021_microbiome_course_data), a genome-scale metabolic model of an organism or community that the file does not name: 8 reactions and 10 genes.
The model file names no subsystems; reactions are grouped by the subsystem or pathway that their identifiers have in BiGG, VMH, KEGG or MetaCyc, so a group may be only a fragment of its pathway.

- Isocitrate → Glyoxylate + Succinate in the cytosol. Isocitrate lyase (EC 4.1.3.1), encoded by k141_359_3.
- Acetyl-CoA + Glyoxylate + H2O → CoA + H+ + L-Malate in the cytosol. Malate synthase (EC 2.3.3.9), encoded by k141_359_4.
- L-Malate + NAD+ → CO2 + NADH + Pyruvate in the cytosol. Malic enzyme (NAD) (EC 1.1.1.38, 1.1.1.39), encoded by k141_61_98 or k141_949_19.
- L-Malate + NADP+ → CO2 + NADPH + Pyruvate in the cytosol. Malic enzyme (NADP) (EC 1.1.1.40), encoded by k141_61_98 or k141_949_19.
- H2O + Diphosphate → H+ + 2 Phosphate in the cytosol. Inorganic diphosphatase (EC 3.6.1.1), encoded by k141_575_15 or k141_601_108 or k141_601_132 or k141_807_89.
- H2O + Inorganic triphosphate → H+ + Phosphate + Diphosphate in the cytosol. Inorganic triphosphatase (EC 3.6.1.25), encoded by k141_575_15 or k141_601_132.
- CO2 + H2O + Phosphoenolpyruvate → H+ + Oxaloacetate + Phosphate in the cytosol. Phosphoenolpyruvate carboxylase (EC 4.1.1.31), encoded by k141_247_12.
- ATP + Oxaloacetate → ADP + CO2 + Phosphoenolpyruvate in the cytosol. Phosphoenolpyruvate carboxykinase (EC 4.1.1.49), encoded by k141_524_59.

Genes: k141_359_3, k141_359_4, k141_61_98, k141_949_19, k141_575_15, k141_601_108, k141_601_132, k141_807_89, k141_247_12, k141_524_59

Subsystem: Anaplerotic Reactions